Microbial metabolism in diverse environments - Phocaeicola coprophilus
KEGG pathway pcop01120
Organism: Phocaeicola coprophilus (Prokaryotes > Bacteria > Bacteroidota > Phocaeicola)
Derived from the reference map by orthology, which does not show that the pathway is active here.
Class: Pathway map

[Phosphate acetyltransferase-acetate kinase pathway, acetyl-CoA => acetate (module M00579, complete in this genome)]
(1) Acetyl-CoA <=> Acetyl phosphate. Acetyl-CoA + Orthophosphate <=> CoA + Acetyl phosphate (R00230, EC 2.3.1.8). Catalysed by phosphate acetyltransferase: pta (I6J50_16745).
(2) Acetyl phosphate <=> Acetate. ATP + Acetate <=> ADP + Acetyl phosphate (R00315, EC 2.7.2.1). Catalysed by acetate kinase: I6J50_16740.

[CAM (Crassulacean acid metabolism), light (module M00169, complete in this genome)]
(1) (S)-Malate <=> Pyruvate + CO2. (S)-Malate + NADP+ <=> Pyruvate + CO2 + NADPH + H+ (R00216, EC 1.1.1.40). Catalysed by malate dehydrogenase (oxaloacetate-decarboxylating)(NADP+): I6J50_00290.
(2) Pyruvate <=> Phosphoenolpyruvate. ATP + Pyruvate + Orthophosphate <=> AMP + Phosphoenolpyruvate + Diphosphate (R00206, EC 2.7.9.1). Catalysed by pyruvate, orthophosphate dikinase: I6J50_07035.

[Reductive citrate cycle (Arnon-Buchanan cycle) (module M00173, partly present)]
(1) Acetyl-CoA <=> Pyruvate. 2 Reduced ferredoxin + Acetyl-CoA + CO2 + 2 H+ <=> 2 Oxidized ferredoxin + Pyruvate + CoA (R01196, EC 1.2.7.1, 1.2.7.11). Catalysed by 2-oxoglutarate/2-oxoacid ferredoxin oxidoreductase subunit alpha: I6J50_03195, I6J50_14380; 2-oxoglutarate/2-oxoacid ferredoxin oxidoreductase subunit beta: I6J50_03185, I6J50_14375; pyruvate-ferredoxin/flavodoxin oxidoreductase: nifJ (I6J50_09650). Alternatively: Pyruvate + CoA + Oxidized flavodoxin <=> Acetyl-CoA + CO2 + Reduced flavodoxin (R10866, EC 1.2.8.1). Catalysed by pyruvate-ferredoxin/flavodoxin oxidoreductase: nifJ.
(2) Pyruvate <=> Phosphoenolpyruvate. Reaction R00206 (I6J50_07035), as in step 2 of module M00169.
(3) Phosphoenolpyruvate <=> Oxaloacetate. Reaction R00345. No gene is listed for this step.
  Alternative to steps 2-3: Pyruvate <=> Oxaloacetate. ATP + Pyruvate + HCO3- <=> ADP + Orthophosphate + Oxaloacetate (R00344, EC 6.4.1.1). Catalysed by pyruvate carboxylase subunit B: I6J50_11600.
(4) Oxaloacetate <=> (S)-Malate. (S)-Malate + NAD+ <=> Oxaloacetate + NADH + H+ (R00342, EC 1.1.1.37). Catalysed by malate dehydrogenase: I6J50_17205.
(5) (S)-Malate <=> Fumarate. (S)-Malate <=> Fumarate + H2O (R01082, EC 4.2.1.2). Catalysed by fumarate hydratase, class I: I6J50_12810.
(6) Fumarate <=> Succinate. Quinone + Succinate <=> Hydroquinone + Fumarate (R02164, EC 1.3.5.1). Catalysed by succinate dehydrogenase flavoprotein subunit: I6J50_14480; succinate dehydrogenase iron-sulfur subunit: I6J50_14475; succinate dehydrogenase cytochrome b subunit: I6J50_14485.
(7) Succinate <=> Succinyl-CoA. Reaction R00405. No gene is listed for this step.
(8) Succinyl-CoA <=> 2-Oxoglutarate. 2 Reduced ferredoxin + Succinyl-CoA + CO2 + 2 H+ <=> 2 Oxidized ferredoxin + 2-Oxoglutarate + CoA (R01197, EC 1.2.7.11, 1.2.7.3). Catalysed by 2-oxoglutarate/2-oxoacid ferredoxin oxidoreductase subunit alpha: I6J50_03195, I6J50_14380; 2-oxoglutarate/2-oxoacid ferredoxin oxidoreductase subunit beta: I6J50_03185, I6J50_14375; 2-oxoglutarate ferredoxin oxidoreductase subunit delta: I6J50_03200; 2-oxoglutarate ferredoxin oxidoreductase subunit gamma: I6J50_03180.
(9) 2-Oxoglutarate <=> Isocitrate. Isocitrate + NADP+ <=> 2-Oxoglutarate + CO2 + NADPH + H+ (R00267, EC 1.1.1.42). Catalysed by isocitrate dehydrogenase: icd (I6J50_01380).
(10) Isocitrate <=> cis-Aconitate. Isocitrate <=> cis-Aconitate + H2O (R01900, EC 4.2.1.3). Catalysed by aconitate hydratase: I6J50_01375.
(11) cis-Aconitate <=> Citrate. Citrate <=> cis-Aconitate + H2O (R01325, EC 4.2.1.3). Catalysed by aconitate hydratase: I6J50_01375.
(12) Citrate <=> (3S)-Citryl-CoA. Reaction R01322. No gene is listed for this step.
(13) (3S)-Citryl-CoA <=> Oxaloacetate + Acetyl-CoA. Reaction R00354. No gene is listed for this step.

[Reductive pentose phosphate cycle (Calvin cycle) (module M00165, partly present)]
(1) CO2 + D-Ribulose 1,5-bisphosphate <=> 3-Phospho-D-glycerate. Reaction R00024. No gene is listed for this step.
(2) 3-Phospho-D-glycerate <=> 3-Phospho-D-glyceroyl phosphate. ATP + 3-Phospho-D-glycerate <=> ADP + 3-Phospho-D-glyceroyl phosphate (R01512, EC 2.7.2.3). Catalysed by phosphoglycerate kinase: I6J50_00845.
(3) 3-Phospho-D-glyceroyl phosphate <=> D-Glyceraldehyde 3-phosphate. D-Glyceraldehyde 3-phosphate + Orthophosphate + NAD+ <=> 3-Phospho-D-glyceroyl phosphate + NADH + H+ (R01061, EC 1.2.1.12). Catalysed by glyceraldehyde 3-phosphate dehydrogenase (phosphorylating): gap (I6J50_03410).
(4) D-Glyceraldehyde 3-phosphate <=> Glycerone phosphate (R01015, EC 5.3.1.1). Catalysed by triosephosphate isomerase (TIM): I6J50_17180.
(5) D-Glyceraldehyde 3-phosphate + Glycerone phosphate <=> D-Fructose 1,6-bisphosphate. D-Fructose 1,6-bisphosphate <=> Glycerone phosphate + D-Glyceraldehyde 3-phosphate (R01068, EC 4.1.2.13). Catalysed by fructose-bisphosphate aldolase, class II: I6J50_00505.
(6) D-Fructose 1,6-bisphosphate <=> D-Fructose 6-phosphate. D-Fructose 1,6-bisphosphate + H2O <=> D-Fructose 6-phosphate + Orthophosphate (R00762, EC 3.1.3.11). Catalysed by fructose-1,6-bisphosphatase III: I6J50_03480.
(7) D-Fructose 6-phosphate + D-Glyceraldehyde 3-phosphate <=> D-Erythrose 4-phosphate + D-Xylulose 5-phosphate (R01067, EC 2.2.1.1). Catalysed by transketolase: I6J50_02880.
(8) D-Erythrose 4-phosphate + Glycerone phosphate <=> Sedoheptulose 1,7-bisphosphate. Sedoheptulose 1,7-bisphosphate <=> Glycerone phosphate + D-Erythrose 4-phosphate (R01829, EC 4.1.2.13). Catalysed by fructose-bisphosphate aldolase, class II: I6J50_00505.
(9) From the product of step 7: D-Erythrose 4-phosphate + D-Fructose 6-phosphate <=> Sedoheptulose 7-phosphate + D-Glyceraldehyde 3-phosphate. Reaction R08575. No gene is listed for this step.
(10) From the product of step 8: Sedoheptulose 1,7-bisphosphate <=> Sedoheptulose 7-phosphate. Reaction R01845. No gene is listed for this step.
(11) Sedoheptulose 7-phosphate + D-Glyceraldehyde 3-phosphate <=> D-Ribose 5-phosphate + D-Xylulose 5-phosphate (R01641, EC 2.2.1.1). Catalysed by transketolase: I6J50_02880.
(12) D-Ribose 5-phosphate <=> D-Ribulose 5-phosphate (R01056, EC 5.3.1.6). Catalysed by ribose 5-phosphate isomerase B: rpiB (I6J50_02875).
(13) From the product of step 11: D-Xylulose 5-phosphate <=> D-Ribulose 5-phosphate. D-Ribulose 5-phosphate <=> D-Xylulose 5-phosphate (R01529, EC 5.1.3.1). Catalysed by ribulose-phosphate 3-epimerase: I6J50_12205.
(14) D-Ribulose 5-phosphate <=> D-Ribulose 1,5-bisphosphate. Reaction R01523. No gene is listed for this step.

[Pentose phosphate pathway (Pentose phosphate cycle) (module M00004, partly present)]
(1) beta-D-Glucose 6-phosphate <=> D-Glucono-1,5-lactone 6-phosphate. Reaction R02736 or R10907. No gene is listed for this step.
(2) D-Glucono-1,5-lactone 6-phosphate <=> 6-Phospho-D-gluconate. D-Glucono-1,5-lactone 6-phosphate + H2O <=> 6-Phospho-D-gluconate (R02035, EC 3.1.1.31). Catalysed by 6-phosphogluconolactonase: I6J50_12770.
(3) 6-Phospho-D-gluconate <=> D-Ribulose 5-phosphate. Reaction R01528 or R10221. No gene is listed for this step.
(4) D-Ribulose 5-phosphate <=> D-Xylulose 5-phosphate. Reaction R01529 (I6J50_12205), as in step 13 of module M00165.
(5) From the product of step 3: D-Ribulose 5-phosphate <=> D-Ribose 5-phosphate. Reaction R01056 (rpiB), as in step 12 of module M00165.
(6) D-Ribose 5-phosphate + D-Xylulose 5-phosphate <=> Sedoheptulose 7-phosphate + D-Glyceraldehyde 3-phosphate. Reaction R01641 (I6J50_02880), as in step 11 of module M00165.
(7) Sedoheptulose 7-phosphate + D-Glyceraldehyde 3-phosphate <=> D-Erythrose 4-phosphate + D-Fructose 6-phosphate. Reaction R08575. No gene is listed for this step.
(8) D-Erythrose 4-phosphate + D-Xylulose 5-phosphate <=> D-Fructose 6-phosphate + D-Glyceraldehyde 3-phosphate. Reaction R01067 (I6J50_02880), as in step 7 of module M00165.
(9) D-Fructose 6-phosphate <=> alpha-D-Glucose 6-phosphate. alpha-D-Glucose 6-phosphate <=> D-Fructose 6-phosphate (R13199, EC 5.3.1.9). Catalysed by glucose-6-phosphate isomerase: I6J50_01320.
(10) alpha-D-Glucose 6-phosphate <=> beta-D-Glucose 6-phosphate (R02739, EC 5.3.1.9). Catalysed by glucose-6-phosphate isomerase: I6J50_01320.

[Semi-phosphorylative Entner-Doudoroff pathway, gluconate => glycerate-3P (module M00308, partly present)]
(1) D-Gluconic acid <=> 2-Dehydro-3-deoxy-D-gluconate. Reaction R01538. No gene is listed for this step.
(2) 2-Dehydro-3-deoxy-D-gluconate <=> 2-Dehydro-3-deoxy-6-phospho-D-gluconate. ATP + 2-Dehydro-3-deoxy-D-gluconate <=> ADP + 2-Dehydro-3-deoxy-6-phospho-D-gluconate (R01541, EC 2.7.1.45). Catalysed by 2-dehydro-3-deoxygluconokinase: I6J50_07395, I6J50_11315.
(3) 2-Dehydro-3-deoxy-6-phospho-D-gluconate <=> D-Glyceraldehyde 3-phosphate + Pyruvate (R05605, EC 4.1.2.14). Catalysed by 2-dehydro-3-deoxyphosphogluconate aldolase / (4S)-4-hydroxy-2-oxoglutarate aldolase: I6J50_11320.
(4) D-Glyceraldehyde 3-phosphate <=> 3-Phospho-D-glyceroyl phosphate. Reaction R01061 (gap), as in step 3 of module M00165.
(5) 3-Phospho-D-glyceroyl phosphate <=> 3-Phospho-D-glycerate. Reaction R01512 (I6J50_00845), as in step 2 of module M00165.

[Further reactions]
  Acetyl-CoA <=> Malonyl-CoA. ATP + Acetyl-CoA + HCO3- <=> ADP + Orthophosphate + Malonyl-CoA (R00742, EC 6.4.1.2). Catalysed by acetyl-CoA carboxylase, biotin carboxylase subunit: accC (I6J50_01795).
  Propanoyl-CoA <=> (S)-Methylmalonyl-CoA. ATP + Propanoyl-CoA + HCO3- <=> ADP + Orthophosphate + (S)-Methylmalonyl-CoA (R01859, EC 6.4.1.3). Catalysed by propionyl-CoA carboxylase beta subunit: I6J50_01805.
  (S)-Methylmalonyl-CoA <=> (R)-Methylmalonyl-CoA. (R)-Methylmalonyl-CoA <=> (S)-Methylmalonyl-CoA (R02765, EC 5.1.99.1). Catalysed by methylmalonyl-CoA/ethylmalonyl-CoA epimerase: mce (I6J50_10200).
  (R)-Methylmalonyl-CoA <=> Succinyl-CoA (R00833, EC 5.4.99.2). Catalysed by methylmalonyl-CoA mutase: mutA (I6J50_11235), scpA (I6J50_11240).
  (2S)-Ethylmalonyl-CoA <=> (2R)-Ethylmalonyl-CoA (R09979, EC 5.1.99.1). Catalysed by methylmalonyl-CoA/ethylmalonyl-CoA epimerase: mce.
  Oxaloacetate + Acetyl-CoA <=> Citrate. Citrate + CoA <=> Acetyl-CoA + H2O + Oxaloacetate (R00351, EC 2.3.3.1, 2.3.3.5). Catalysed by citrate synthase: I6J50_01385.
  Isocitrate <=> Oxalosuccinate. Isocitrate + NADP+ <=> Oxalosuccinate + NADPH + H+ (R01899, EC 1.1.1.42). Catalysed by isocitrate dehydrogenase: icd.
  Oxalosuccinate <=> 2-Oxoglutarate. Oxalosuccinate <=> 2-Oxoglutarate + CO2 (R00268, EC 1.1.1.42). Catalysed by isocitrate dehydrogenase: icd.
  2-Oxoglutarate <=> L-Glutamate. L-Glutamate + NADP+ + H2O <=> 2-Oxoglutarate + Ammonia + NADPH + H+ (R00248, EC 1.4.1.13, 1.4.1.4). Catalysed by glutamate dehydrogenase (NADP+): I6J50_00285, gdhA (I6J50_11455); glutamate synthase (NADPH) large chain: gltB (I6J50_02885); glutamate synthase (NADPH) small chain: I6J50_02490.
  Glycine <=> L-Serine. 5,10-Methylenetetrahydrofolate + Glycine + H2O <=> Tetrahydrofolate + L-Serine (R00945, EC 2.1.2.1). Catalysed by glycine hydroxymethyltransferase: I6J50_06640.
  Hydroxypyruvate <=> D-Glycerate. D-Glycerate + NAD+ <=> Hydroxypyruvate + NADH + H+ (R01388, EC 1.1.1.29). Catalysed by glycerate dehydrogenase: I6J50_08720.
  D-Glycerate <=> 2-Phospho-D-glycerate. D-Glycerate + ATP <=> 2-Phospho-D-glycerate + ADP (R08572, EC 2.7.1.165). Catalysed by glycerate 2-kinase: I6J50_07935.
  2-Phospho-D-glycerate <=> Phosphoenolpyruvate. 2-Phospho-D-glycerate <=> Phosphoenolpyruvate + H2O (R00658, EC 4.2.1.11). Catalysed by enolase 1/2/3: eno (I6J50_14800).
  Phenylacetic acid <=> Phenylacetyl-CoA. ATP + Phenylacetic acid + CoA <=> AMP + Diphosphate + Phenylacetyl-CoA (R02539, EC 6.2.1.30). Catalysed by phenylacetate-CoA ligase: I6J50_01360.
  Acetate <=> Acetyl-CoA. ATP + Acetate + CoA <=> AMP + Diphosphate + Acetyl-CoA (R00235, EC 6.2.1.1). Catalysed by acetyl-CoA synthetase: I6J50_13525.
  Formate + Tetrahydrofolate <=> 10-Formyltetrahydrofolate. Tetrahydrofolate + Formate + ATP <=> ADP + Orthophosphate + 10-Formyltetrahydrofolate (R00943, EC 6.3.4.3). Catalysed by formate--tetrahydrofolate ligase: I6J50_07285.
  10-Formyltetrahydrofolate <=> 5,10-Methenyltetrahydrofolate. 5,10-Methenyltetrahydrofolate + H2O <=> 10-Formyltetrahydrofolate + H+ (R01655, EC 3.5.4.9). Catalysed by methylenetetrahydrofolate dehydrogenase (NADP+) / methenyltetrahydrofolate cyclohydrolase: folD (I6J50_10330).
  5,10-Methenyltetrahydrofolate <=> 5,10-Methylenetetrahydrofolate. 5,10-Methylenetetrahydrofolate + NADP+ <=> 5,10-Methenyltetrahydrofolate + NADPH (R01220, EC 1.5.1.5). Catalysed by methylenetetrahydrofolate dehydrogenase (NADP+) / methenyltetrahydrofolate cyclohydrolase: folD.
  5,10-Methylenetetrahydrofolate <=> 5-Methyltetrahydrofolate. 5-Methyltetrahydrofolate + NAD+ <=> 5,10-Methylenetetrahydrofolate + NADH + H+ (R07168, EC 1.5.1.54). Catalysed by methylenetetrahydrofolate reductase (NADH): metF (I6J50_12715).
  (2R)-3-Sulfolactate <=> 3-Sulfopyruvate. (2R)-3-Sulfolactate + NAD+ <=> 3-Sulfopyruvate + NADH + H+ (R07136, EC 1.1.1.37). Catalysed by malate dehydrogenase: I6J50_17205.
  L-Aspartate <=> 4-Phospho-L-aspartate. ATP + L-Aspartate <=> ADP + 4-Phospho-L-aspartate (R00480, EC 2.7.2.4). Catalysed by aspartate kinase: I6J50_03570; bifunctional aspartokinase / homoserine dehydrogenase 1: thrA (I6J50_12265).
  4-Phospho-L-aspartate <=> L-Aspartate 4-semialdehyde. L-Aspartate 4-semialdehyde + Orthophosphate + NADP+ <=> 4-Phospho-L-aspartate + NADPH + H+ (R02291, EC 1.2.1.11). Catalysed by aspartate-semialdehyde dehydrogenase: I6J50_00265.
  D-Fructose 6-phosphate <=> D-Fructose 1,6-bisphosphate. ATP + D-Fructose 6-phosphate <=> ADP + D-Fructose 1,6-bisphosphate (R00756, EC 2.7.1.11). Catalysed by 6-phosphofructokinase 1: pfkA (I6J50_00045), pfkA (I6J50_00760); ATP-dependent phosphofructokinase / diphosphate-dependent phosphofructokinase: I6J50_15220.
  Oxaloacetate <=> Phosphoenolpyruvate. ATP + Oxaloacetate <=> ADP + Phosphoenolpyruvate + CO2 (R00341, EC 4.1.1.49). Catalysed by phosphoenolpyruvate carboxykinase (ATP): pckA (I6J50_14365).
  Sulfate <=> Adenylyl sulfate. ATP + Sulfate <=> Diphosphate + Adenylyl sulfate (R00529, EC 2.7.7.4). Catalysed by sulfate adenylyltransferase subunit 1: cysN (I6J50_17300); sulfate adenylyltransferase subunit 2: cysD (I6J50_17305).
  Adenylyl sulfate <=> 3'-Phosphoadenylyl sulfate. ATP + Adenylyl sulfate <=> ADP + 3'-Phosphoadenylyl sulfate (R00509, EC 2.7.1.25). Catalysed by adenylylsulfate kinase: cysC (I6J50_17310).
  (Z)-But-2-ene-1,2,3-tricarboxylate <=> (2S,3R)-3-Hydroxybutane-1,2,3-tricarboxylate. (2S,3R)-3-Hydroxybutane-1,2,3-tricarboxylate <=> (Z)-But-2-ene-1,2,3-tricarboxylate + H2O (R04425, EC 4.2.1.99). Catalysed by aconitate hydratase A / 2-methylisocitrate dehydratase: I6J50_01375.
  Ethylene glycol <=> Glycolaldehyde. Ethylene glycol + NAD+ <=> Glycolaldehyde + NADH + H+ (R01781, EC 1.1.1.77). Catalysed by lactaldehyde reductase: fucO (I6J50_11145).
  Glycolate <=> Glyoxylate. Glycolate + NAD+ <=> Glyoxylate + NADH + H+ (R00717, EC 1.1.1.29). Catalysed by glycerate dehydrogenase: I6J50_08720.
  Pyruvate <=> Phosphoenolpyruvate. ATP + Pyruvate <=> ADP + Phosphoenolpyruvate (R00200, EC 2.7.1.40). Catalysed by pyruvate kinase: pyk (I6J50_16250).
  Phosphonoacetaldehyde <=> Acetaldehyde. Phosphonoacetaldehyde + H2O <=> Acetaldehyde + Orthophosphate (R00747, EC 3.11.1.1). Catalysed by phosphonoacetaldehyde hydrolase: I6J50_11980.
  Pyruvate <=> Acetyl-CoA. Pyruvate + CoA + NAD+ <=> Acetyl-CoA + CO2 + NADH + H+ (R00209, EC 1.2.1.104). Catalysed by dihydrolipoyl dehydrogenase: lpdA (I6J50_14885).
  Pyruvate <=> Acetyl-CoA. Acetyl-CoA + Formate <=> CoA + Pyruvate (R00212, EC 2.3.1.54). Catalysed by formate C-acetyltransferase: pflB (I6J50_08195).
  L-Glutamate <=> L-Glutamine. 2 L-Glutamate + NADP+ <=> L-Glutamine + 2-Oxoglutarate + NADPH + H+ (R00114, EC 1.4.1.13). Catalysed by glutamate synthase (NADPH) large chain: gltB; glutamate synthase (NADPH) small chain: I6J50_02490.
  2-Oxoglutarate <=> Succinyl-CoA. 2-Oxoglutarate + CoA + NAD+ <=> Succinyl-CoA + CO2 + NADH + H+ (R08549, EC 1.2.1.105). Catalysed by dihydrolipoyl dehydrogenase: lpdA.
  L-Glutamate <=> L-Glutamyl-tRNA(Glu). tRNA(Glu) + L-Glutamate + ATP <=> L-Glutamyl-tRNA(Glu) + Diphosphate + AMP (R05578, EC 6.1.1.17). Catalysed by glutamyl-tRNA synthetase: I6J50_14205.
  Hydroxymethylbilane <=> Uroporphyrinogen III. Hydroxymethylbilane <=> Uroporphyrinogen III + H2O (R03165, EC 4.2.1.75). Catalysed by uroporphyrinogen-III synthase: I6J50_14675.
  3-Phospho-D-glycerate <=> 3-Phosphonooxypyruvate. 3-Phospho-D-glycerate + NAD+ <=> 3-Phosphonooxypyruvate + NADH + H+ (R01513, EC 1.1.1.95). Catalysed by D-3-phosphoglycerate dehydrogenase / 2-oxoglutarate reductase: I6J50_04930.
  D-Fructose 6-phosphate <=> D-Fructose 1,6-bisphosphate. Diphosphate + D-Fructose 6-phosphate <=> Orthophosphate + D-Fructose 1,6-bisphosphate (R00764, EC 2.7.1.90). Catalysed by diphosphate-dependent phosphofructokinase: I6J50_03130; ATP-dependent phosphofructokinase / diphosphate-dependent phosphofructokinase: I6J50_15220.
  D-Ribose 5-phosphate <=> 5-Phospho-alpha-D-ribose 1-diphosphate. ATP + D-Ribose 5-phosphate <=> AMP + 5-Phospho-alpha-D-ribose 1-diphosphate (R01049, EC 2.7.6.1). Catalysed by ribose-phosphate pyrophosphokinase: I6J50_04840.
  Glutaconyl-1-CoA <=> Crotonoyl-CoA. Glutaconyl-1-CoA <=> Crotonoyl-CoA + CO2 (R03028, EC 1.3.8.6, 7.2.4.5). Catalysed by carboxybiotin decarboxylase: I6J50_10180, I6J50_11595; glutaconyl-CoA/methylmalonyl-CoA decarboxylase subunit gamma: I6J50_10185.
  L-Serine <=> O-Acetyl-L-serine. L-Serine + Acetyl-CoA <=> O-Acetyl-L-serine + CoA (R00586, EC 2.3.1.30). Catalysed by serine O-acetyltransferase: I6J50_15035.
  Hydrogen sulfide + O-Acetyl-L-serine <=> Acetate + L-Cysteine. O-Acetyl-L-serine + Hydrogen sulfide <=> L-Cysteine + Acetate (R00897, EC 2.5.1.47). Catalysed by cysteine synthase: cysK (I6J50_11665).
  L-Serine <=> 5,10-Methylenetetrahydromethanopterin. L-Serine + 5,6,7,8-Tetrahydromethanopterin <=> 5,10-Methylenetetrahydromethanopterin + Glycine + H2O (R09099, EC 2.1.2.1). Catalysed by glycine hydroxymethyltransferase: I6J50_06640.
  2-Phospho-D-glycerate <=> 3-Phospho-D-glycerate (R01518, EC 5.4.2.12). Catalysed by 2,3-bisphosphoglycerate-independent phosphoglycerate mutase: I6J50_16675; 2,3-bisphosphoglycerate-independent phosphoglycerate mutase: I6J50_12260.
  alpha-D-Glucose 6-phosphate <=> beta-D-Fructose 6-phosphate (R02740, EC 5.3.1.9). Catalysed by glucose-6-phosphate isomerase: I6J50_01320.
  L-Aspartate 4-semialdehyde <=> (2S,4S)-4-Hydroxy-2,3,4,5-tetrahydrodipicolinate. L-Aspartate 4-semialdehyde + Pyruvate <=> (2S,4S)-4-Hydroxy-2,3,4,5-tetrahydrodipicolinate + H2O (R10147, EC 4.3.3.7). Catalysed by 4-hydroxy-tetrahydrodipicolinate synthase: I6J50_06310.
  5-Hydroxyisourate <=> 5-Hydroxy-2-oxo-4-ureido-2,5-dihydro-1H-imidazole-5-carboxylate. 5-Hydroxyisourate + H2O <=> 5-Hydroxy-2-oxo-4-ureido-2,5-dihydro-1H-imidazole-5-carboxylate (R06601, EC 3.5.2.17). Catalysed by 5-hydroxyisourate hydrolase: uraH (I6J50_02540).
  Ammonia <=> L-Glutamine. ATP + L-Glutamate + Ammonia <=> ADP + Orthophosphate + L-Glutamine (R00253, EC 6.3.1.2). Catalysed by glutamine synthetase: I6J50_02905, I6J50_03490.
  3'-Phosphoadenylyl sulfate <=> Adenylyl sulfate. 3'-Phosphoadenylyl sulfate + H2O <=> Adenylyl sulfate + Orthophosphate (R00508, EC 3.1.3.7). Catalysed by 3'(2'), 5'-bisphosphate nucleotidase: cysQ (I6J50_17320); bifunctional oligoribonuclease and PAP phosphatase NrnA: I6J50_12160.
  UDP-glucose <=> UDP-glucuronate. UDP-glucose + H2O + 2 NAD+ <=> UDP-glucuronate + 2 NADH + 2 H+ (R00286, EC 1.1.1.22). Catalysed by UDPglucose 6-dehydrogenase: I6J50_05990, I6J50_07485, I6J50_09870.
  O-Phospho-L-serine <=> L-Serine. O-Phospho-L-serine + H2O <=> L-Serine + Orthophosphate (R00582, EC 3.1.3.3). Catalysed by phosphoserine phosphatase: serB (I6J50_06005).
  Ethanol <=> Acetaldehyde. Ethanol + NAD+ <=> Acetaldehyde + NADH + H+ (R00754, EC 1.1.1.1). Catalysed by alcohol dehydrogenase: I6J50_16515.
  D-Fructose 1-phosphate <=> Glycerone phosphate. D-Fructose 1-phosphate <=> Glycerone phosphate + D-Glyceraldehyde (R02568, EC 4.1.2.13). Catalysed by fructose-bisphosphate aldolase, class II: I6J50_00505.
  D-Glucose 1-phosphate <=> alpha-D-Glucose. D-Glucose 1-phosphate + H2O <=> alpha-D-Glucose + Orthophosphate (R00947, EC 3.1.3.10). Catalysed by glucose-1-phosphatase: I6J50_14260.
  alpha-D-Glucose <=> beta-D-Glucose (R01602, EC 5.1.3.3). Catalysed by aldose 1-epimerase: I6J50_11200.
  beta-D-Glucose <=> beta-D-Glucose 6-phosphate. ATP + beta-D-Glucose <=> ADP + beta-D-Glucose 6-phosphate (R01600, EC 2.7.1.2). Catalysed by glucokinase: I6J50_06505, I6J50_11700.
  alpha-D-Glucose <=> alpha-D-Glucose 6-phosphate. ATP + alpha-D-Glucose <=> ADP + alpha-D-Glucose 6-phosphate (R01786, EC 2.7.1.2). Catalysed by glucokinase: I6J50_06505, I6J50_11700.
  D-Glucose 1-phosphate <=> alpha-D-Glucose 6-phosphate (R00959, EC 5.4.2.2). Catalysed by phosphoglucomutase: I6J50_04660.
  O-Phospho-L-homoserine <=> L-Threonine. O-Phospho-L-homoserine + H2O <=> L-Threonine + Orthophosphate (R01466, EC 4.2.3.1). Catalysed by threonine synthase: thrC (I6J50_12255).
  L-Threonine <=> Glycine. L-Threonine <=> Glycine + Acetaldehyde (R00751, EC 4.1.2.48). Catalysed by threonine aldolase: I6J50_07990.
  L-Homoserine <=> L-Aspartate 4-semialdehyde. L-Homoserine + NAD+ <=> L-Aspartate 4-semialdehyde + NADH + H+ (R01773, EC 1.1.1.3). Catalysed by bifunctional aspartokinase / homoserine dehydrogenase 1: thrA.
  L-Homoserine <=> L-Aspartate 4-semialdehyde. L-Homoserine + NADP+ <=> L-Aspartate 4-semialdehyde + NADPH + H+ (R01775, EC 1.1.1.3). Catalysed by bifunctional aspartokinase / homoserine dehydrogenase 1: thrA.
  L-Homoserine <=> O-Succinyl-L-homoserine. Succinyl-CoA + L-Homoserine <=> CoA + O-Succinyl-L-homoserine (R01777, EC 2.3.1.46). Catalysed by homoserine O-succinyltransferase/O-acetyltransferase: metA (I6J50_12430).
  L-Rhamnulose <=> L-Rhamnulose 1-phosphate. ATP + L-Rhamnulose <=> ADP + L-Rhamnulose 1-phosphate (R03014, EC 2.7.1.5). Catalysed by rhamnulokinase: I6J50_11155.
  LL-2,6-Diaminoheptanedioate <=> meso-2,6-Diaminoheptanedioate (R02735, EC 5.1.1.7). Catalysed by diaminopimelate epimerase: I6J50_02895.
  meso-2,6-Diaminoheptanedioate <=> L-Lysine. meso-2,6-Diaminoheptanedioate <=> L-Lysine + CO2 (R00451, EC 4.1.1.20). Catalysed by diaminopimelate decarboxylase: lysA (I6J50_03565).
  L-Fucose <=> L-Fuculose (R03163, EC 5.3.1.25, 5.3.1.3). Catalysed by L-fucose/D-arabinose isomerase: fucI (I6J50_11140).
  2-Carboxy-2,5-dihydro-5-oxofuran-2-acetate <=> 2-Oxo-2,3-dihydrofuran-5-acetate. 2-Carboxy-2,5-dihydro-5-oxofuran-2-acetate <=> 2-Oxo-2,3-dihydrofuran-5-acetate + CO2 (R03470, EC 4.1.1.44). Catalysed by 4-carboxymuconolactone decarboxylase: I6J50_07075.
  D-Allose 6-phosphate <=> D-Allulose 6-phosphate (R09030, EC 5.3.1.6). Catalysed by ribose 5-phosphate isomerase B: rpiB.
  2-Aminoethylphosphonate <=> Phosphonoacetaldehyde. 2-Aminoethylphosphonate + Pyruvate <=> Phosphonoacetaldehyde + L-Alanine (R04152, EC 2.6.1.37). Catalysed by 2-aminoethylphosphonate-pyruvate transaminase: phnW (I6J50_11975).
  O-Phospho-L-serine <=> 3-Phosphonooxypyruvate. O-Phospho-L-serine + 2-Oxoglutarate <=> 3-Phosphonooxypyruvate + L-Glutamate (R04173, EC 2.6.1.52). Catalysed by phosphoserine aminotransferase: serC (I6J50_04925).
  2,3,4,5-Tetrahydrodipicolinate <=> (2S,4S)-4-Hydroxy-2,3,4,5-tetrahydrodipicolinate. 2,3,4,5-Tetrahydrodipicolinate + NAD+ + H2O <=> (2S,4S)-4-Hydroxy-2,3,4,5-tetrahydrodipicolinate + NADH + H+ (R04198, EC 1.17.1.8). Catalysed by 4-hydroxy-tetrahydrodipicolinate reductase: dapB (I6J50_14450).
  2,3,4,5-Tetrahydrodipicolinate <=> (2S,4S)-4-Hydroxy-2,3,4,5-tetrahydrodipicolinate. 2,3,4,5-Tetrahydrodipicolinate + NADP+ + H2O <=> (2S,4S)-4-Hydroxy-2,3,4,5-tetrahydrodipicolinate + NADPH + H+ (R04199, EC 1.17.1.8). Catalysed by 4-hydroxy-tetrahydrodipicolinate reductase: dapB.
  N-Succinyl-LL-2,6-diaminoheptanedioate <=> N-Succinyl-2-L-amino-6-oxoheptanedioate. N-Succinyl-LL-2,6-diaminoheptanedioate + 2-Oxoglutarate <=> N-Succinyl-2-L-amino-6-oxoheptanedioate + L-Glutamate (R04475, EC 2.6.1.17). Catalysed by acetylornithine/N-succinyldiaminopimelate aminotransferase: I6J50_13560.
  trans-3-Chloro-2-propene-1-ol <=> trans-3-Chloroallyl aldehyde. trans-3-Chloro-2-propene-1-ol + NAD+ <=> trans-3-Chloroallyl aldehyde + NADH + H+ (R05233, EC 1.1.1.1). Catalysed by alcohol dehydrogenase: I6J50_16515.
  cis-3-Chloro-2-propene-1-ol <=> cis-3-Chloroallyl aldehyde. cis-3-Chloro-2-propene-1-ol + NAD+ <=> cis-3-Chloroallyl aldehyde + NADH + H+ (R05234, EC 1.1.1.1). Catalysed by alcohol dehydrogenase: I6J50_16515.
  1-Hydroxymethylnaphthalene <=> 1-Naphthaldehyde. 1-Hydroxymethylnaphthalene + NAD+ <=> 1-Naphthaldehyde + NADH + H+ (R06917, EC 1.1.1.1). Catalysed by alcohol dehydrogenase: I6J50_16515.
  (2-Naphthyl)methanol <=> 2-Naphthaldehyde. (2-Naphthyl)methanol + NAD+ <=> 2-Naphthaldehyde + NADH + H+ (R06927, EC 1.1.1.1). Catalysed by alcohol dehydrogenase: I6J50_16515.

[Other genes on the map]
  kduI (I6J50_11310): 5-dehydro-4-deoxy-D-glucuronate isomerase [K01815; EC 5.3.1.17]
  I6J50_03760: L-rhamnose mutarotase [K29028; EC 5.1.3.29]

[Modules complete in this genome]
  Phosphate acetyltransferase-acetate kinase pathway, acetyl-CoA => acetate (M00579)
  CAM (Crassulacean acid metabolism), light (M00169)
